One subsystem of PS_utrecht_gapfilled_RCH2-4-Hydroxybenzoate (NJPBioInfoProjects/bf768_final_project_psimiae_database), a genome-scale metabolic model of an organism or community that the file does not name: 4 reactions.
The model file names no subsystems; reactions are grouped by the subsystem or pathway that their identifiers have in BiGG, VMH, KEGG or MetaCyc, so a group may be only a fragment of its pathway.

1. L-tryptophan indole-lyase (deaminating; pyruvate-forming), EC 4.1.99.1
   NH3 + indol + Pyruvate → H2O + L-Tryptophan  (cytosol)

2. Anthranilate,tetrahydrobiopterin:oxygen oxidoreductase (3-hydroxylating), EC 1.14.16.3
   Anthranilate + Tetrahydrobiopterin + O2 → 3-Hydroxyanthranilate + H2O + Dihydrobiopterin  (cytosol)

3. 3-Hydroxyanthranilate:oxygen 3,4-oxidoreductase (decyclizing), EC 1.13.11.6
   O2 + 3-Hydroxyanthranilate → 2-Amino-3-carboxymuconate semialdehyde + H+  (cytosol)

4. rxn02989
   2-Amino-3-carboxymuconate semialdehyde → H2O + Quinolinate  (cytosol)

Subsystem: Tryptophan metabolism